One subsystem of blankName (saracardoso/Metabolic_Models), a genome-scale metabolic model of Homo sapiens: 4034 reactions and 586 genes (part 1 of 21).

1. MAR07294
   glucosyl-(alpha-D-mannosyl)6-beta-D-mannosyl-diacetylchitobiosyl-L-asparagine (protein) [endoplasmic reticulum] -> glucosyl-(alpha-D-mannosyl)6-beta-D-mannosyl-diacetylchitobiosyl-L-asparagine (protein) [Golgi apparatus]

2. MAR07295
   (alpha-D-Glucosyl)3-(alpha-D-mannosyl)8-beta-D-mannosyl-diacetylchitobiosyl-L-asparagine (protein) [endoplasmic reticulum] -> (alpha-D-Glucosyl)3-(alpha-D-mannosyl)8-beta-D-mannosyl-diacetylchitobiosyl-L-asparagine (protein) [Golgi apparatus] Closed in the default model.

3. MAR07296
   (alpha-D-Glucosyl)2-(alpha-D-mannosyl)8-beta-D-mannosyl-diacetylchitobiosyl-L-asparagine (protein) [endoplasmic reticulum] -> (alpha-D-Glucosyl)2-(alpha-D-mannosyl)8-beta-D-mannosyl-diacetylchitobiosyl-L-asparagine (protein) [Golgi apparatus] Closed in the default model.

4. MAR07297
   (alpha-D-Glucosyl)-(alpha-D-mannosyl)8-beta-D-mannosyl-diacetylchitobiosyl-L-asparagine (protein) [endoplasmic reticulum] -> (alpha-D-Glucosyl)-(alpha-D-mannosyl)8-beta-D-mannosyl-diacetylchitobiosyl-L-asparagine (protein) [Golgi apparatus] Closed in the default model.

5. MAR07298
   glucosyl-(alpha-D-mannosyl)7-beta-D-mannosyl-diacetylchitobiosyl-L-asparagine, isoform B (protein) [endoplasmic reticulum] -> glucosyl-(alpha-D-mannosyl)7-beta-D-mannosyl-diacetylchitobiosyl-L-asparagine, isoform B (protein) [Golgi apparatus] Closed in the default model.

6. MAR07299
   glucosyl-(alpha-D-mannosyl)7-beta-D-mannosyl-diacetylchitobiosyl-L-asparagine, isoform C (protein) [endoplasmic reticulum] -> glucosyl-(alpha-D-mannosyl)7-beta-D-mannosyl-diacetylchitobiosyl-L-asparagine, isoform C (protein) [Golgi apparatus] Closed in the default model.

7. MAR07300
   (alpha-D-mannosyl)7-beta-D-mannosyl-diacetylchitobiosyl-L-asparagine, isoform B (protein) [endoplasmic reticulum] -> (alpha-D-mannosyl)7-beta-D-mannosyl-diacetylchitobiosyl-L-asparagine, isoform B (protein) [Golgi apparatus] Closed in the default model.

8. MAR02514
   (4Z,7Z,10Z,13Z,16Z,19Z)-docosahexaenoyl-CoA [cytosol] <-> (4Z,7Z,10Z,13Z,16Z,19Z)-docosahexaenoyl-CoA [peroxisome]

9. MAR02412
   (4Z,7Z,10Z,13Z,16Z)-docosapentaenoyl-CoA [cytosol] <-> (4Z,7Z,10Z,13Z,16Z)-docosapentaenoyl-CoA [peroxisome]

10. MAR03106
   acetyl-CoA [cytosol] <-> acetyl-CoA [peroxisome]

11. MAR03481
   phytanoyl-CoA [cytosol] <-> phytanoyl-CoA [peroxisome]
   Genes: SCP2

12. MAR03517
   4(R),8-dimethyl-nonanoyl-CoA [cytosol] <-> 4(R),8-dimethyl-nonanoyl-CoA [peroxisome]

13. MAR01619, EC 6.2.1.7
   3alpha,7alpha,12alpha-trihydroxy-5beta-cholestanate [cytosol] <-> 3alpha,7alpha,12alpha-trihydroxy-5beta-cholestanate [endoplasmic reticulum]
   Genes: SLC27A5 or SLC27A2
   Evidence: PMID 12543708

14. MAR01620, EC 6.2.1.7
   3alpha,7alpha,12alpha-trihydroxy-5beta-cholestanate [cytosol] <-> 3alpha,7alpha,12alpha-trihydroxy-5beta-cholestanate [mitochondria]
   Genes: SLC27A5 or SLC27A2
   Evidence: PMID 12543708

15. Lipid, Flip-Flop Intracellular Transport, EC 2.3.1.21
   3alpha,7alpha,12alpha-trihydroxy-5beta-cholestanate [mitochondria] <-> 3alpha,7alpha,12alpha-trihydroxy-5beta-cholestanate [peroxisome]
   Evidence: PMID 12840657

16. MAR01622
   3alpha,7alpha,12alpha-trihydroxy-5beta-cholestanate [cytosol] + ATP [cytosol] + H2O [cytosol] -> 3alpha,7alpha,12alpha-trihydroxy-5beta-cholestanate [peroxisome] + ADP [cytosol] + H+ [cytosol] + Pi [cytosol]
   Genes: ABCD3
   Evidence: PMID 17173541

17. MAR01623
   3alpha,7alpha,12alpha-trihydroxy-5beta-cholestanate [cytosol] -> 3alpha,7alpha,12alpha-trihydroxy-5beta-cholestanate [peroxisome] Closed in the default model.

18. MAR01629, EC 1.14.13.95
   25(R)THCA-CoA [cytosol] <-> 25(R)THCA-CoA [peroxisome]
   Genes: CYP8B1
   Evidence: PMID 12543708

19. MAR01630, EC 1.14.13.95
   25(R)THCA-CoA [cytosol] <-> 25(R)THCA-CoA [mitochondria]
   Genes: CYP8B1
   Evidence: PMID 12543708

20. MAR01631, EC 1.14.13.95
   25(R)THCA-CoA [cytosol] <-> 25(R)THCA-CoA [endoplasmic reticulum]
   Genes: CYP8B1
   Evidence: PMID 12543708

21. Postulated Transport Reaction
   25(R)THCA-CoA [endoplasmic reticulum] + ATP [endoplasmic reticulum] + H2O [endoplasmic reticulum] -> 25(R)THCA-CoA [peroxisome] + ADP [endoplasmic reticulum] + H+ [endoplasmic reticulum] + Pi [endoplasmic reticulum]
   Evidence: PMID 12543708, 17034878 Closed in the default model.

22. MAR01665, EC 6.2.1.7
   cholate [peroxisome] -> cholate [cytosol]
   Genes: SLC27A5 or SLC27A2
   Evidence: PMID 12543708

23. MAR01850
   cholate [cytosol] -> cholate [endoplasmic reticulum]
   Evidence: PMID 15975683 Closed in the default model.

24. MAR08658
   ATP [cytosol] + cholate [cytosol] + H2O [cytosol] -> ADP [cytosol] + cholate [extracellular] + H+ [cytosol] + Pi [cytosol]
   Genes: ABCB11 or ABCC3 Closed in the default model.

25. MAR08659
   cholate [extracellular] + HCO3- [cytosol] -> cholate [cytosol] + HCO3- [extracellular]
   Genes: SLCO1A2 or SLCO1B3 or SLCO1B1 Closed in the default model.

26. MAR06060
   GSH [cytosol] + HCO3- [cytosol] + lithocholate [extracellular] <-> GSH [extracellular] + HCO3- [extracellular] + lithocholate [cytosol]
   Genes: SLCO1A2 and SLCO1B3
   Evidence: PMID 11076394, 11076396, 14579113

27. MAR06061
   GSH [cytosol] + HCO3- [cytosol] + taurolithocholate [extracellular] <-> GSH [extracellular] + HCO3- [extracellular] + taurolithocholate [cytosol]
   Genes: SLCO1A2 and SLCO1B3
   Evidence: PMID 11076394, 11076396, 14579113

28. MAR06065
   glycoursodeoxycholate [extracellular] + GSH [cytosol] + HCO3- [cytosol] <-> glycoursodeoxycholate [cytosol] + GSH [extracellular] + HCO3- [extracellular]
   Genes: SLCO1A2 and SLCO1B3
   Evidence: PMID 11076394, 11076396, 14579113

29. MAR06095
   bilirubin [extracellular] + GSH [cytosol] + HCO3- [cytosol] <-> bilirubin [cytosol] + GSH [extracellular] + HCO3- [extracellular]
   Genes: SLCO1A2 and SLCO1B3
   Evidence: PMID 11076394, 11076396, 14579113

30. MAR06108
   bilirubin [extracellular] + glutathionyl-leukotriene C4 [cytosol] + HCO3- [cytosol] <-> bilirubin [cytosol] + glutathionyl-leukotriene C4 [extracellular] + HCO3- [extracellular]
   Genes: SLCO1A2 and SLCO1B3
   Evidence: PMID 14579113, 11076396

31. MAR04765
   bilirubin [cytosol] <-> bilirubin [endoplasmic reticulum]
   Evidence: PMID 12883891, 12856180, 11023036, 1554704, 18021224, 4553030, 793184, 8725559, 8781017, 12739169

32. MAR05004
   bilirubin [cytosol] + Na+ [cytosol] -> bilirubin [endoplasmic reticulum] + Na+ [endoplasmic reticulum]
   Genes: CP
   Evidence: PMID 11023036, 1554704, 18021224, 4553030, 8725559 Closed in the default model.

33. MAR06086
   glutathionyl-leukotriene C4 [cytosol] + HCO3- [cytosol] + sulfoglycolithocholate [extracellular] <-> glutathionyl-leukotriene C4 [extracellular] + HCO3- [extracellular] + sulfoglycolithocholate [cytosol]
   Genes: SLCO1A2 and SLCO1B3
   Evidence: PMID 11076394, 11076396, 14579113

34. MAR06142
   20-hydroxy-arachidonate [cytosol] + glutathionyl-leukotriene C4 [extracellular] + HCO3- [extracellular] -> 20-hydroxy-arachidonate [extracellular] + glutathionyl-leukotriene C4 [cytosol] + HCO3- [cytosol]
   Genes: SLCO1B1
   Evidence: PMID 14579113, 11076396 Closed in the default model.

35. MAR01898
   glutathionyl-leukotriene C4 [cytosol] + HCO3- [cytosol] + noradrenaline [extracellular] -> glutathionyl-leukotriene C4 [extracellular] + HCO3- [extracellular] + noradrenaline [cytosol]
   Genes: SLC7A9 or SLCO1A2 or SLCO1B3
   Evidence: PMID 14579113 Closed in the default model.

36. MAR06082
   HCO3- [cytosol] + S-glutathionyl-ethacrynic acid [cytosol] + tauroursodeoxycholate [extracellular] <-> HCO3- [extracellular] + S-glutathionyl-ethacrynic acid [extracellular] + tauroursodeoxycholate [cytosol]
   Genes: SLCO1A2 and SLCO1B3
   Evidence: PMID 11076394, 11076396, 14579113

37. MAR06143
   20-hydroxy-arachidonate [cytosol] + HCO3- [extracellular] + S-glutathionyl-2-4-dinitrobenzene [extracellular] -> 20-hydroxy-arachidonate [extracellular] + HCO3- [cytosol] + S-glutathionyl-2-4-dinitrobenzene [cytosol]
   Genes: SLCO1B1
   Evidence: PMID 14579113, 11076396 Closed in the default model.

38. MAR01878
   HCO3- [cytosol] + taurocholate [extracellular] -> HCO3- [extracellular] + taurocholate [cytosol]
   Genes: SLCO1A2 or SLCO4A1 or SLCO1B3 or SLCO1B1 Closed in the default model.

39. MAR06144
   20-hydroxy-arachidonate [cytosol] + HCO3- [extracellular] + S-glutathionyl-ethacrynic acid [extracellular] -> 20-hydroxy-arachidonate [extracellular] + HCO3- [cytosol] + S-glutathionyl-ethacrynic acid [cytosol]
   Genes: SLCO1B1
   Evidence: PMID 14579113, 11076396 Closed in the default model.

40. MAR01899
   HCO3- [cytosol] + noradrenaline [extracellular] + S-glutathionyl-2-4-dinitrobenzene [cytosol] -> HCO3- [extracellular] + noradrenaline [cytosol] + S-glutathionyl-2-4-dinitrobenzene [extracellular]
   Genes: SLC7A9 or SLCO1A2 or SLCO1B3
   Evidence: PMID 14579113 Closed in the default model.

41. MAR06219
   GSH [cytosol] + HCO3- [cytosol] + LTD4 [extracellular] <-> GSH [extracellular] + HCO3- [extracellular] + LTD4 [cytosol]
   Genes: SLCO2A1
   Evidence: PMID 11076394, 11076396, 14579113

42. MAR06220
   20-hydroxy-arachidonate [cytosol] + GSH [extracellular] + HCO3- [extracellular] -> 20-hydroxy-arachidonate [extracellular] + GSH [cytosol] + HCO3- [cytosol]
   Genes: SLCO2A1
   Evidence: PMID 11076394, 11076396, 14579113 Closed in the default model.

43. MAR08771
   ATP [cytosol] + GSH [cytosol] + H2O [cytosol] -> ADP [cytosol] + GSH [mitochondria] + H+ [cytosol] + Pi [cytosol] Closed in the default model.

44. MAR06391
   AKG [cytosol] + GSH [mitochondria] <-> AKG [mitochondria] + GSH [cytosol]
   Genes: SLC25A11
   Evidence: PMID 15845418

45. MAR08022
   AKG [cytosol] + L-2-aminoadipate [mitochondria] <-> AKG [mitochondria] + L-2-aminoadipate [cytosol]
   Genes: SLC25A21

46. MAR04237
   2-oxoadipate [cytosol] + AKG [mitochondria] -> 2-oxoadipate [mitochondria] + AKG [cytosol]
   Genes: SLC25A21
   Evidence: PMID 14598172 Closed in the default model.

47. MAR06014
   AKG [cytosol] + pyruvate [extracellular] -> AKG [extracellular] + pyruvate [cytosol]
   Genes: SLC16A8 or SLC16A6 or SLC16A7 or SLC16A3 or SLC16A1 or SLC16A4 or SLC16A5
   Evidence: PMID 12739169 Closed in the default model.

48. MAR04933
   AKG [extracellular] + Na+ [extracellular] -> AKG [cytosol] + Na+ [cytosol]
   Genes: SLC25A19
   Evidence: PMID 11287335, 11327718 Closed in the default model.

49. MAR06022
   acetate [extracellular] + AKG [cytosol] <-> acetate [cytosol] + AKG [extracellular]
   Genes: SLC16A8 or SLC16A6 or SLC16A7 or SLC16A3 or SLC16A1 or SLC16A4 or SLC16A5
   Evidence: PMID 12739169

50. MAR06001
   acetate [cytosol] + acetoacetate [extracellular] -> acetate [extracellular] + acetoacetate [cytosol]
   Genes: SLC16A8 or SLC16A6 or SLC16A7 or SLC16A3 or SLC16A1 or SLC16A4 or SLC16A5
   Evidence: PMID 12739169 Closed in the default model.

51. MAR04934
   acetate [extracellular] + Na+ [extracellular] -> acetate [cytosol] + Na+ [cytosol]
   Evidence: PMID 12107270, 12739169, 12829793, 17245649, 18375207, 8476015, 8557697, 9786900 Closed in the default model.

52. MAR06015
   acetate [cytosol] + pyruvate [extracellular] -> acetate [extracellular] + pyruvate [cytosol]
   Genes: SLC16A8 or SLC16A6 or SLC16A7 or SLC16A3 or SLC16A1 or SLC16A4 or SLC16A5
   Evidence: PMID 12739169 Closed in the default model.

53. MAR04935
   acetate [extracellular] + H+ [extracellular] -> acetate [cytosol] + H+ [cytosol]
   Genes: SLC16A8 or SLC16A6 or SLC16A7 or SLC16A3 or SLC16A1 or SLC16A4 or SLC16A5
   Evidence: PMID 12107270, 12739169, 12829793, 17173541, 17245649, 18305372, 18375207, 8476015, 8557697, 9651205, 9786900 Closed in the default model.

54. MAR06031
   acetate [cytosol] + formate [extracellular] -> acetate [extracellular] + formate [cytosol]
   Genes: SLC16A8 or SLC16A6 or SLC16A7 or SLC16A3 or SLC16A1 or SLC16A4 or SLC16A5
   Evidence: PMID 12739169 Closed in the default model.

55. MAR06008
   2-hydroxybutyrate [cytosol] + acetate [extracellular] -> 2-hydroxybutyrate [extracellular] + acetate [cytosol]
   Genes: SLC16A8 or SLC16A6 or SLC16A7 or SLC16A3 or SLC16A1 or SLC16A4 or SLC16A5
   Evidence: PMID 12739169 Closed in the default model.

56. MAR06054
   (R)-3-hydroxybutanoate [cytosol] + 2-hydroxybutyrate [extracellular] -> (R)-3-hydroxybutanoate [extracellular] + 2-hydroxybutyrate [cytosol]
   Genes: SLC16A8 or SLC16A6 or SLC16A7 or SLC16A3 or SLC16A1 or SLC16A4 or SLC16A5
   Evidence: PMID 12739169 Closed in the default model.

57. MAR05018
   (R)-3-hydroxybutanoate [extracellular] + H+ [extracellular] -> (R)-3-hydroxybutanoate [cytosol] + H+ [cytosol]
   Genes: SLC16A8 or SLC16A6 or SLC16A7 or SLC16A3 or SLC16A1 or SLC16A4 or SLC16A5
   Evidence: PMID 12739169, 18305372 Closed in the default model.

58. MAR06021
   (R)-3-hydroxybutanoate [cytosol] + pyruvate [extracellular] -> (R)-3-hydroxybutanoate [extracellular] + pyruvate [cytosol]
   Genes: SLC16A8 or SLC16A6 or SLC16A7 or SLC16A3 or SLC16A1 or SLC16A4 or SLC16A5
   Evidence: PMID 12739169 Closed in the default model.

59. MAR06041
   (R)-3-hydroxybutanoate [cytosol] + formate [extracellular] <-> (R)-3-hydroxybutanoate [extracellular] + formate [cytosol]
   Genes: SLC16A8 or SLC16A6 or SLC16A7 or SLC16A3 or SLC16A1 or SLC16A4 or SLC16A5
   Evidence: PMID 12739169

60. MAR06016
   formate [cytosol] + pyruvate [extracellular] -> formate [extracellular] + pyruvate [cytosol]
   Genes: SLC16A8 or SLC16A6 or SLC16A7 or SLC16A3 or SLC16A1 or SLC16A4 or SLC16A5
   Evidence: PMID 12739169 Closed in the default model.

61. MAR06002
   acetoacetate [cytosol] + formate [extracellular] -> acetoacetate [extracellular] + formate [cytosol]
   Genes: SLC16A8 or SLC16A6 or SLC16A7 or SLC16A3 or SLC16A1 or SLC16A4 or SLC16A5
   Evidence: PMID 12739169 Closed in the default model.

62. MAR04976
   acetoacetate [extracellular] + H+ [extracellular] -> acetoacetate [cytosol] + H+ [cytosol]
   Genes: SLC16A8 or SLC16A6 or SLC16A7 or SLC16A3 or SLC16A1 or SLC16A4 or SLC16A5
   Evidence: PMID 12107270, 12739169, 12829793, 17173541, 17245649, 18305372, 18375207, 8476015, 8557697, 9786900 Closed in the default model.

63. MAR06000
   acetoacetate [cytosol] + pyruvate [extracellular] -> acetoacetate [extracellular] + pyruvate [cytosol]
   Genes: SLC16A8 or SLC16A6 or SLC16A7 or SLC16A3 or SLC16A1 or SLC16A4 or SLC16A5
   Evidence: PMID 12739169 Closed in the default model.

64. MAR06004
   acetoacetate [extracellular] + L-lactate [cytosol] <-> acetoacetate [cytosol] + L-lactate [extracellular]
   Genes: SLC16A8 or SLC16A6 or SLC16A7 or SLC16A3 or SLC16A1 or SLC16A4 or SLC16A5
   Evidence: PMID 12739169

65. MAR06003
   acetoacetate [cytosol] + propanoate [extracellular] -> acetoacetate [extracellular] + propanoate [cytosol]
   Genes: SLC16A8 or SLC16A6 or SLC16A7 or SLC16A3 or SLC16A1 or SLC16A4 or SLC16A5
   Evidence: PMID 12739169 Closed in the default model.

66. MAR06006
   2-hydroxybutyrate [cytosol] + acetoacetate [extracellular] -> 2-hydroxybutyrate [extracellular] + acetoacetate [cytosol]
   Genes: SLC16A8 or SLC16A6 or SLC16A7 or SLC16A3 or SLC16A1 or SLC16A4 or SLC16A5
   Evidence: PMID 12739169 Closed in the default model.

67. MAR08075
   2-hydroxybutyrate [extracellular] + H+ [extracellular] -> 2-hydroxybutyrate [cytosol] + H+ [cytosol]
   Genes: SLC16A7 or SLC16A3 or SLC16A1

68. MAR06007
   2-hydroxybutyrate [cytosol] + pyruvate [extracellular] -> 2-hydroxybutyrate [extracellular] + pyruvate [cytosol]
   Genes: SLC16A8 or SLC16A6 or SLC16A7 or SLC16A3 or SLC16A1 or SLC16A4 or SLC16A5
   Evidence: PMID 12739169 Closed in the default model.

69. MAR06018
   L-lactate [cytosol] + pyruvate [extracellular] <-> L-lactate [extracellular] + pyruvate [cytosol]
   Genes: SLC16A8 or SLC16A6 or SLC16A7 or SLC16A3 or SLC16A1 or SLC16A4 or SLC16A5
   Evidence: PMID 12739169

70. MAR05998
   H+ [extracellular] + L-lactate [extracellular] -> H+ [cytosol] + L-lactate [cytosol]
   Genes: SLC16A8 or SLC16A6 or SLC16A7 or SLC16A3 or SLC16A1 or SLC16A4 or SLC16A5
   Evidence: PMID 12739169, 18305372 Closed in the default model.

71. MAR06033
   acetate [extracellular] + L-lactate [cytosol] -> acetate [cytosol] + L-lactate [extracellular]
   Genes: SLC16A8 or SLC16A6 or SLC16A7 or SLC16A3 or SLC16A1 or SLC16A4 or SLC16A5
   Evidence: PMID 12739169 Closed in the default model.

72. MAR06032
   acetate [cytosol] + propanoate [extracellular] -> acetate [extracellular] + propanoate [cytosol]
   Genes: SLC16A8 or SLC16A6 or SLC16A7 or SLC16A3 or SLC16A1 or SLC16A4 or SLC16A5
   Evidence: PMID 12739169 Closed in the default model.

73. MAR06035
   acetate [cytosol] + retinoate [extracellular] <-> acetate [extracellular] + retinoate [cytosol]
   Genes: SLC16A8 or SLC16A6 or SLC16A7 or SLC16A3 or SLC16A1 or SLC16A4 or SLC16A5
   Evidence: PMID 12739169

74. MAR06036
   (R)-3-hydroxybutanoate [cytosol] + acetate [extracellular] -> (R)-3-hydroxybutanoate [extracellular] + acetate [cytosol]
   Genes: SLC16A8 or SLC16A6 or SLC16A7 or SLC16A3 or SLC16A1 or SLC16A4 or SLC16A5
   Evidence: PMID 12739169 Closed in the default model.

75. MAR06034
   acetate [cytosol] + butyrate [extracellular] -> acetate [extracellular] + butyrate [cytosol]
   Genes: SLC16A8 or SLC16A6 or SLC16A7 or SLC16A3 or SLC16A1 or SLC16A4 or SLC16A5
   Evidence: PMID 12739169 Closed in the default model.

76. MAR06019
   butyrate [cytosol] + pyruvate [extracellular] -> butyrate [extracellular] + pyruvate [cytosol]
   Genes: SLC16A8 or SLC16A6 or SLC16A7 or SLC16A3 or SLC16A1 or SLC16A4 or SLC16A5
   Evidence: PMID 12739169 Closed in the default model.

77. MAR00155
   butyrate [extracellular] -> butyrate [cytosol]
   Genes: SLC27A6 or FABP3 or SLC27A1 or CD36 or SLC27A3 or FABP2 or FABP1 or FABP7 or FABP5 or SLC27A4 or FABP6 or FABP4 or FABP12 or FABP9 Closed in the default model.

78. MAR06039
   butyrate [cytosol] + formate [extracellular] -> butyrate [extracellular] + formate [cytosol]
   Genes: SLC16A8 or SLC16A6 or SLC16A7 or SLC16A3 or SLC16A1 or SLC16A4 or SLC16A5
   Evidence: PMID 12739169 Closed in the default model.

79. MAR06012
   2-hydroxybutyrate [cytosol] + butyrate [extracellular] -> 2-hydroxybutyrate [extracellular] + butyrate [cytosol]
   Genes: SLC16A8 or SLC16A6 or SLC16A7 or SLC16A3 or SLC16A1 or SLC16A4 or SLC16A5
   Evidence: PMID 12739169 Closed in the default model.

80. MAR06043
   butyrate [cytosol] + propanoate [extracellular] -> butyrate [extracellular] + propanoate [cytosol]
   Genes: SLC16A8 or SLC16A6 or SLC16A7 or SLC16A3 or SLC16A1 or SLC16A4 or SLC16A5
   Evidence: PMID 12739169 Closed in the default model.

81. MAR06027
   AKG [cytosol] + butyrate [extracellular] -> AKG [extracellular] + butyrate [cytosol]
   Genes: SLC16A8 or SLC16A6 or SLC16A7 or SLC16A3 or SLC16A1 or SLC16A4 or SLC16A5
   Evidence: PMID 12739169 Closed in the default model.

82. MAR05992
   AKG [extracellular] + 3 Na+ [extracellular] -> AKG [cytosol] + 3 Na+ [cytosol]
   Genes: SLC13A3
   Evidence: PMID 12739168, 12915942 Closed in the default model.

83. MAR06023
   AKG [cytosol] + formate [extracellular] -> AKG [extracellular] + formate [cytosol]
   Genes: SLC16A8 or SLC16A6 or SLC16A7 or SLC16A3 or SLC16A1 or SLC16A4 or SLC16A5
   Evidence: PMID 12739169 Closed in the default model.

84. MAR06029
   (R)-3-hydroxybutanoate [cytosol] + AKG [extracellular] -> (R)-3-hydroxybutanoate [extracellular] + AKG [cytosol]
   Genes: SLC16A8 or SLC16A6 or SLC16A7 or SLC16A3 or SLC16A1 or SLC16A4 or SLC16A5
   Evidence: PMID 12739169 Closed in the default model.

85. MAR06024
   AKG [cytosol] + propanoate [extracellular] -> AKG [extracellular] + propanoate [cytosol]
   Genes: SLC16A8 or SLC16A6 or SLC16A7 or SLC16A3 or SLC16A1 or SLC16A4 or SLC16A5
   Evidence: PMID 12739169 Closed in the default model.

86. MAR06030
   2-hydroxybutyrate [cytosol] + AKG [extracellular] -> 2-hydroxybutyrate [extracellular] + AKG [cytosol]
   Genes: SLC16A8 or SLC16A6 or SLC16A7 or SLC16A3 or SLC16A1 or SLC16A4 or SLC16A5
   Evidence: PMID 12739169 Closed in the default model.

87. MAR06025
   acetoacetate [extracellular] + AKG [cytosol] -> acetoacetate [cytosol] + AKG [extracellular]
   Genes: SLC16A8 or SLC16A6 or SLC16A7 or SLC16A3 or SLC16A1 or SLC16A4 or SLC16A5
   Evidence: PMID 12739169 Closed in the default model.

88. MAR06005
   acetoacetate [cytosol] + retinoate [extracellular] -> acetoacetate [extracellular] + retinoate [cytosol]
   Genes: SLC16A8 or SLC16A6 or SLC16A7 or SLC16A3 or SLC16A1 or SLC16A4 or SLC16A5
   Evidence: PMID 12739169 Closed in the default model.

89. MAR06047
   (R)-3-hydroxybutanoate [cytosol] + acetoacetate [extracellular] -> (R)-3-hydroxybutanoate [extracellular] + acetoacetate [cytosol]
   Genes: SLC16A8 or SLC16A6 or SLC16A7 or SLC16A3 or SLC16A1 or SLC16A4 or SLC16A5
   Evidence: PMID 12739169 Closed in the default model.

90. MAR06046
   acetoacetate [cytosol] + butyrate [extracellular] -> acetoacetate [extracellular] + butyrate [cytosol]
   Genes: SLC16A8 or SLC16A6 or SLC16A7 or SLC16A3 or SLC16A1 or SLC16A4 or SLC16A5
   Evidence: PMID 12739169 Closed in the default model.

91. MAR06051
   butyrate [cytosol] + retinoate [extracellular] -> butyrate [extracellular] + retinoate [cytosol]
   Genes: SLC16A8 or SLC16A6 or SLC16A7 or SLC16A3 or SLC16A1 or SLC16A4 or SLC16A5
   Evidence: PMID 12739169 Closed in the default model.

92. MAR06048
   butyrate [extracellular] + L-lactate [cytosol] -> butyrate [cytosol] + L-lactate [extracellular]
   Genes: SLC16A8 or SLC16A6 or SLC16A7 or SLC16A3 or SLC16A1 or SLC16A4 or SLC16A5
   Evidence: PMID 12739169 Closed in the default model.

93. Butyrate Mitochondrial Transport via Proton Symport, Reversible
   butyrate [cytosol] + H+ [cytosol] <-> H+ [mitochondria] + butyrate [mitochondria]
   Genes: SLC16A1

94. Butyrate Transport via Proton Symport, Reversible
   butyrate [extracellular] + H+ [extracellular] <-> butyrate [cytosol] + H+ [cytosol]
   Genes: SLC16A1
   Evidence: PMID 10510291, 11827462, 12739169, 7835905, 8476015, 9508842, 9649795, 9824713

95. MAR06011
   2-hydroxybutyrate [cytosol] + L-lactate [extracellular] -> 2-hydroxybutyrate [extracellular] + L-lactate [cytosol]
   Genes: SLC16A8 or SLC16A6 or SLC16A7 or SLC16A3 or SLC16A1 or SLC16A4 or SLC16A5
   Evidence: PMID 12739169 Closed in the default model.

96. MAR06038
   formate [extracellular] + L-lactate [cytosol] -> formate [cytosol] + L-lactate [extracellular]
   Genes: SLC16A8 or SLC16A6 or SLC16A7 or SLC16A3 or SLC16A1 or SLC16A4 or SLC16A5
   Evidence: PMID 12739169 Closed in the default model.

97. MAR06037
   formate [cytosol] + propanoate [extracellular] -> formate [extracellular] + propanoate [cytosol]
   Genes: SLC16A8 or SLC16A6 or SLC16A7 or SLC16A3 or SLC16A1 or SLC16A4 or SLC16A5
   Evidence: PMID 12739169 Closed in the default model.

98. MAR06009
   2-hydroxybutyrate [cytosol] + formate [extracellular] -> 2-hydroxybutyrate [extracellular] + formate [cytosol]
   Genes: SLC16A8 or SLC16A6 or SLC16A7 or SLC16A3 or SLC16A1 or SLC16A4 or SLC16A5
   Evidence: PMID 12739169 Closed in the default model.

99. MAR06040
   formate [cytosol] + retinoate [extracellular] <-> formate [extracellular] + retinoate [cytosol]
   Genes: SLC16A8 or SLC16A6 or SLC16A7 or SLC16A3 or SLC16A1 or SLC16A4 or SLC16A5
   Evidence: PMID 12739169

100. MAR08721
   retinoate [cytosol] -> retinoate [extracellular] Closed in the default model.

101. MAR06013
   2-hydroxybutyrate [cytosol] + retinoate [extracellular] -> 2-hydroxybutyrate [extracellular] + retinoate [cytosol]
   Genes: SLC16A8 or SLC16A6 or SLC16A7 or SLC16A3 or SLC16A1 or SLC16A4 or SLC16A5
   Evidence: PMID 12739169 Closed in the default model.

102. MAR08722
   retinoate [cytosol] -> retinoate [endoplasmic reticulum]

103. MAR06020
   pyruvate [cytosol] + retinoate [extracellular] -> pyruvate [extracellular] + retinoate [cytosol]
   Genes: SLC16A8 or SLC16A6 or SLC16A7 or SLC16A3 or SLC16A1 or SLC16A4 or SLC16A5
   Evidence: PMID 12739169 Closed in the default model.

104. MAR04928
   H+ [extracellular] + pyruvate [extracellular] -> H+ [cytosol] + pyruvate [cytosol]
   Genes: SLC16A8 or SLC16A6 or SLC16A7 or SLC16A3 or SLC16A1 or SLC16A4 or SLC16A5
   Evidence: PMID 12739169, 18305372 Closed in the default model.

105. MAR04926
   H+ [cytosol] + pyruvate [cytosol] -> H+ [mitochondria] + pyruvate [mitochondria]
   Genes: MPC1 or MPC2 or MPC1L
   Evidence: PMID 12739169, 18305372

106. MAR05426
   acetoacetate [cytosol] + pyruvate [mitochondria] -> acetoacetate [mitochondria] + pyruvate [cytosol] Closed in the default model.

107. MAR04930
   H+ [cytosol] + pyruvate [cytosol] <-> H+ [peroxisome] + pyruvate [peroxisome]
   Genes: SLC16A8 or SLC16A6 or SLC16A7 or SLC16A3 or SLC16A1 or SLC16A4 or SLC16A5
   Evidence: PMID 12739169, 18305372

108. MAR06017
   propanoate [cytosol] + pyruvate [extracellular] -> propanoate [extracellular] + pyruvate [cytosol]
   Genes: SLC16A8 or SLC16A6 or SLC16A7 or SLC16A3 or SLC16A1 or SLC16A4 or SLC16A5
   Evidence: PMID 12739169 Closed in the default model.

109. MAR06010
   2-hydroxybutyrate [cytosol] + propanoate [extracellular] -> 2-hydroxybutyrate [extracellular] + propanoate [cytosol]
   Genes: SLC16A8 or SLC16A6 or SLC16A7 or SLC16A3 or SLC16A1 or SLC16A4 or SLC16A5
   Evidence: PMID 12739169 Closed in the default model.

110. MAR06042
   L-lactate [cytosol] + propanoate [extracellular] <-> L-lactate [extracellular] + propanoate [cytosol]
   Genes: SLC16A8 or SLC16A6 or SLC16A7 or SLC16A3 or SLC16A1 or SLC16A4 or SLC16A5
   Evidence: PMID 12739169

111. MAR06026
   AKG [cytosol] + L-lactate [extracellular] -> AKG [extracellular] + L-lactate [cytosol]
   Genes: SLC16A8 or SLC16A6 or SLC16A7 or SLC16A3 or SLC16A1 or SLC16A4 or SLC16A5
   Evidence: PMID 12739169 Closed in the default model.

112. Transport of Kynurenic Acid
   AKG [cytosol] + 4-hydroxy-2-quinolinecarboxylic acid [extracellular] <-> 4-hydroxy-2-quinolinecarboxylic acid [cytosol] + AKG [extracellular]
   Genes: SLC22A8 or SLC22A6

113. Transport of 2-Oxoadipate by Alpha-Ketoglutarate Antiport, EC 3.1.1.4
   2-oxoadipate [cytosol] + AKG [extracellular] -> AKG [cytosol] + 2-oxoadipate [extracellular] Closed in the default model.

114. MAR06028
   AKG [cytosol] + retinoate [extracellular] -> AKG [extracellular] + retinoate [cytosol]
   Genes: SLC16A8 or SLC16A6 or SLC16A7 or SLC16A3 or SLC16A1 or SLC16A4 or SLC16A5
   Evidence: PMID 12739169 Closed in the default model.

115. Transport of Homovanillate by Oat3
   AKG [extracellular] + homovanillate [cytosol] <-> AKG [cytosol] + homovanillate [extracellular]
   Genes: SLC22A8
   Evidence: PMID 11967025, 12679720, 21865262

116. MAR09623
   AKG [cytosol] + dehydroepiandrosterone sulfate [extracellular] -> AKG [extracellular] + dehydroepiandrosterone sulfate [cytosol]
   Genes: SLC22A7 or SLC22A11 Closed in the default model.

117. Transport of 3-Hydroxy-Glutarate, Extracellular, Antiport
   AKG [extracellular] + 3-Hydroxy-Glutarate [cytosol] <-> AKG [cytosol] + 3-Hydroxy-Glutarate [extracellular]
   Genes: SLC22A8

118. MAR09624
   AKG [cytosol] + estrone 3-sulfate [extracellular] -> AKG [extracellular] + estrone 3-sulfate [cytosol]
   Genes: SLC22A7 or SLC22A11 Closed in the default model.

119. Transport of 2-Hydroxy-Glutarate, Extracellular, Antiport
   AKG [extracellular] + 2-Hydroxy-Glutarate [cytosol] -> AKG [cytosol] + 2-Hydroxy-Glutarate [extracellular]
   Genes: SLC22A8 Closed in the default model.

120. MAR04851
   AKG [cytosol] + succinate [mitochondria] <-> AKG [mitochondria] + succinate [cytosol]
   Genes: SLC25A10
   Evidence: PMID 14598172, 17173541, 18406340, 10585886, 4424886, 4441366, 5099217, 8329439

121. MAR04852
   AKG [cytosol] + malate [mitochondria] <-> AKG [mitochondria] + malate [cytosol]
   Genes: SLC25A11
   Evidence: PMID 14598172, 17173541, 18406340, 10585886, 4424886, 4441366, 5099217, 8329439

122. MAR06286
   AKG [mitochondria] + citrate [cytosol] + H+ [cytosol] -> AKG [cytosol] + citrate [mitochondria] + H+ [mitochondria]
   Genes: SLC25A1
   Evidence: PMID 14598172

123. MAR06330
   AKG [cytosol] + Pi [mitochondria] -> AKG [mitochondria] + Pi [cytosol]
   Genes: SLC25A10
   Evidence: PMID 14598172, 10585886, 4424886, 4441366, 5099217, 8329439

124. MAR06289
   AKG [mitochondria] + H+ [cytosol] + isocitrate [cytosol] -> AKG [cytosol] + H+ [mitochondria] + isocitrate [mitochondria]
   Genes: SLC25A1
   Evidence: PMID 14598172

125. MAR00713
   AKG [cytosol] + isocitrate [peroxisome] -> AKG [peroxisome] + isocitrate [cytosol]
   Genes: HIF1A
   Evidence: PMID 16919238, 14598172, 18406340, 8132483, 16919238, 17173541

126. MAR07797
   AKG [cytosol] <-> AKG [peroxisome]

127. MAR04972
   citrate [cytosol] + isocitrate [mitochondria] <-> citrate [mitochondria] + isocitrate [cytosol]
   Genes: SLC25A1
   Evidence: PMID 14598172

128. MAR04964
   citrate [mitochondria] + H+ [mitochondria] + malate [cytosol] -> citrate [cytosol] + H+ [cytosol] + malate [mitochondria]
   Genes: SLC25A1
   Evidence: PMID 14598172, 18406340, 8132483, 16919238, 17173541

129. MAR04971
   citrate [mitochondria] + PEP [cytosol] <-> citrate [cytosol] + PEP [mitochondria]
   Genes: SLC25A1
   Evidence: PMID 14598172

130. MAR06276
   cis-aconitate [cytosol] + citrate [mitochondria] <-> cis-aconitate [mitochondria] + citrate [cytosol]
   Genes: SLC25A1
   Evidence: PMID 14598172

131. MAR06277
   cis-aconitate [cytosol] + isocitrate [mitochondria] <-> cis-aconitate [mitochondria] + isocitrate [cytosol]
   Genes: SLC25A1
   Evidence: PMID 14598172

132. MAR06298
   cis-aconitate [mitochondria] + PEP [cytosol] <-> cis-aconitate [cytosol] + PEP [mitochondria]
   Genes: SLC25A1
   Evidence: PMID 14598172

133. MAR06293
   AKG [mitochondria] + cis-aconitate [cytosol] + H+ [cytosol] -> AKG [cytosol] + cis-aconitate [mitochondria] + H+ [mitochondria]
   Genes: SLC25A1
   Evidence: PMID 14598172

134. Mitochondrial Carrier (Mc) Tcdb:2.A.29.7.2
   AKG [cytosol] + isocitrate [mitochondria] <-> AKG [mitochondria] + isocitrate [cytosol]
   Genes: SLC25A1
   Evidence: PMID 14598172, 16919238, 17173541, 18406340, 8132483

135. Mitochondrial Carrier (Mc) Tcdb:2.A.29.7.2
   AKG [cytosol] + citrate [mitochondria] <-> AKG [mitochondria] + citrate [cytosol]
   Genes: SLC25A1
   Evidence: PMID 14598172, 16919238, 17173541, 18406340, 8132483

136. Mitochondrial Carrier (Mc) Tcdb:2.A.29.7.2
   AKG [cytosol] + cis-aconitate [mitochondria] <-> AKG [mitochondria] + cis-aconitate [cytosol]
   Genes: SLC25A1
   Evidence: PMID 14598172, 16919238, 17173541, 18406340, 8132483

137. MAR06294
   cis-aconitate [cytosol] + H+ [cytosol] + succinate [mitochondria] -> cis-aconitate [mitochondria] + H+ [mitochondria] + succinate [cytosol]
   Genes: SLC25A1
   Evidence: PMID 14598172

138. Mitochondrial Carrier (Mc) Tcdb:2.A.29.7.2
   cis-aconitate [mitochondria] + succinate [cytosol] <-> cis-aconitate [cytosol] + succinate [mitochondria]
   Genes: SLC25A1
   Evidence: PMID 14598172, 16919238, 17173541, 18406340, 8132483

139. MAR06295
   cis-aconitate [cytosol] + H+ [cytosol] + malate [mitochondria] -> cis-aconitate [mitochondria] + H+ [mitochondria] + malate [cytosol]
   Genes: SLC25A1
   Evidence: PMID 14598172

140. Mitochondrial Carrier (Mc) Tcdb:2.A.29.7.2
   cis-aconitate [mitochondria] + malate [cytosol] <-> cis-aconitate [cytosol] + malate [mitochondria]
   Genes: SLC25A1
   Evidence: PMID 14598172, 16919238, 17173541, 18406340, 8132483

141. MAR06296
   cis-aconitate [cytosol] + H+ [cytosol] + oxalate [mitochondria] -> cis-aconitate [mitochondria] + H+ [mitochondria] + oxalate [cytosol]
   Genes: SLC25A1
   Evidence: PMID 14598172

142. Mitochondrial Carrier (Mc) Tcdb:2.A.29.7.2
   cis-aconitate [mitochondria] + oxalate [cytosol] <-> cis-aconitate [cytosol] + oxalate [mitochondria]
   Genes: SLC25A1
   Evidence: PMID 14598172, 16919238, 17173541, 18406340, 8132483

143. Transport of Cis-Aconitate, Extracellular
   cis-aconitate [cytosol] + 3 Na+ [cytosol] -> 3 Na+ [extracellular] + cis-aconitate [extracellular] Closed in the default model.

144. MAR06288
   citrate [cytosol] + H+ [cytosol] + oxalate [mitochondria] -> citrate [mitochondria] + H+ [mitochondria] + oxalate [cytosol]
   Genes: SLC25A1
   Evidence: PMID 14598172

145. MAR04957
   citrate [mitochondria] -> citrate [cytosol] Closed in the default model.

146. MAR06287
   citrate [cytosol] + H+ [cytosol] + succinate [mitochondria] -> citrate [mitochondria] + H+ [mitochondria] + succinate [cytosol]
   Genes: SLC25A1
   Evidence: PMID 14598172

147. Citrate Transport, Mitochondrial, EC 4.2.1.56
   citrate [cytosol] + malate [mitochondria] <-> citrate [mitochondria] + malate [cytosol]
   Genes: SLC25A1
   Evidence: PMID 14598172

148. Mitochondrial Carrier (Mc) Tcdb:2.A.29.7.2
   citrate [cytosol] + succinate [mitochondria] <-> citrate [mitochondria] + succinate [cytosol]
   Genes: SLC25A1
   Evidence: PMID 14598172, 16919238, 17173541, 18406340, 8132483

149. Mitochondrial Carrier (Mc) Tcdb:2.A.29.7.2
   citrate [mitochondria] + oxalate [cytosol] <-> citrate [cytosol] + oxalate [mitochondria]
   Genes: SLC25A1
   Evidence: PMID 14598172, 16919238, 17173541, 18406340, 8132483

150. MAR06292
   H+ [cytosol] + isocitrate [cytosol] + oxalate [mitochondria] -> H+ [mitochondria] + isocitrate [mitochondria] + oxalate [cytosol]
   Genes: SLC25A1
   Evidence: PMID 14598172

151. MAR06297
   isocitrate [mitochondria] + PEP [cytosol] <-> isocitrate [cytosol] + PEP [mitochondria]
   Genes: SLC25A1
   Evidence: PMID 14598172

152. MAR06290
   H+ [cytosol] + isocitrate [cytosol] + succinate [mitochondria] -> H+ [mitochondria] + isocitrate [mitochondria] + succinate [cytosol]
   Genes: SLC25A1
   Evidence: PMID 14598172

153. Mitochondrial Carrier (Mc) Tcdb:2.A.29.7.2
   isocitrate [mitochondria] + malate [cytosol] <-> isocitrate [cytosol] + malate [mitochondria]
   Genes: SLC25A1
   Evidence: PMID 14598172, 16919238, 17173541, 18406340, 8132483

154. MAR06291
   H+ [cytosol] + isocitrate [cytosol] + malate [mitochondria] -> H+ [mitochondria] + isocitrate [mitochondria] + malate [cytosol]
   Genes: SLC25A1
   Evidence: PMID 14598172

155. Mitochondrial Carrier (Mc) Tcdb:2.A.29.7.2
   isocitrate [mitochondria] + succinate [cytosol] <-> isocitrate [cytosol] + succinate [mitochondria]
   Genes: SLC25A1
   Evidence: PMID 14598172, 16919238, 17173541, 18406340, 8132483

156. MAR06986
   isocitrate [cytosol] <-> isocitrate [peroxisome]

157. Mitochondrial Carrier (Mc) Tcdb:2.A.29.7.2
   isocitrate [mitochondria] + oxalate [cytosol] <-> isocitrate [cytosol] + oxalate [mitochondria]
   Genes: SLC25A1
   Evidence: PMID 14598172, 16919238, 17173541, 18406340, 8132483

158. Transport of Isocitrate
   isocitrate [extracellular] <-> isocitrate [cytosol]

159. MAR04854
   fumarate [cytosol] + succinate [mitochondria] <-> fumarate [mitochondria] + succinate [cytosol]
   Genes: SLC25A10
   Evidence: PMID 14598172, 17173541, 18406340, 10585886, 4424886, 4441366, 5099217, 8329439

160. MAR04855
   fumarate [cytosol] + malate [mitochondria] <-> fumarate [mitochondria] + malate [cytosol]
   Genes: SLC25A11
   Evidence: PMID 14598172, 17173541, 18406340, 10585886, 4424886, 4441366, 5099217, 8329439

161. MAR06521
   fumarate [cytosol] + thiosulfate [mitochondria] <-> fumarate [mitochondria] + thiosulfate [cytosol]
   Genes: SLC25A10

162. MAR08741
   fumarate [cytosol] + sulfite [mitochondria] <-> fumarate [mitochondria] + sulfite [cytosol]
   Genes: SLC25A10

163. MAR08742
   fumarate [cytosol] + sulfate [mitochondria] <-> fumarate [mitochondria] + sulfate [cytosol]
   Genes: SLC25A10

164. MAR01913
   2 ATP [cytosol] + 2 H2O [cytosol] + sulfate [cytosol] -> 2 ADP [cytosol] + 2 H+ [cytosol] + 2 Pi [cytosol] + sulfate [extracellular]
   Evidence: PMID 15297262 Closed in the default model.

165. MAR01914
   HCO3- [cytosol] + sulfate [extracellular] -> HCO3- [extracellular] + sulfate [cytosol]
   Genes: SLC26A3 or SLC26A8 or SLC26A1 or SLC26A7 or SLC26A2 or SLC26A9 or SLC26A11
   Evidence: PMID 12759755 Closed in the default model.

166. MAR06231
   GSH [cytosol] + HCO3- [cytosol] + prostaglandin D2 [extracellular] <-> GSH [extracellular] + HCO3- [extracellular] + prostaglandin D2 [cytosol]
   Genes: SLCO2A1
   Evidence: PMID 11076394, 11076396, 14579113

167. Bicarbonate Transport (HCl/ (Hcl/NaHCO3 Exchange)
   chloride [cytosol] + H+ [cytosol] + HCO3- [extracellular] + Na+ [extracellular] -> chloride [extracellular] + H+ [extracellular] + HCO3- [cytosol] + Na+ [cytosol]
   Genes: SLC4A8 or SLC4A10
   Evidence: PMID 14722772 Closed in the default model.

168. MAR04956
   2 chloride [extracellular] + K+ [extracellular] + Na+ [extracellular] -> 2 chloride [cytosol] + K+ [cytosol] + Na+ [cytosol]
   Genes: SLC12A2 or SLC12A1
   Evidence: PMID 12739168, 8640224

169. MAR05990
   chloride [cytosol] + K+ [cytosol] -> chloride [extracellular] + K+ [extracellular]
   Genes: SLC12A7 or SLC12A4 or SLC12A5 or SLC12A6
   Evidence: PMID 12739168, 8663127

Subsystem: Transport reactions